One subsystem of AGORA2 Enterococcus faecalis TX0102, a genome-scale metabolic model of Enterococcus faecalis TX0102, version 2.01: 6 reactions and 7 genes.

1. 4-Hydroxy-L-threonine synthase, EC 4.2.3.1
   H2O + O-Phospho-4-hydroxy-L-threonine -> 4-Hydroxy-L-threonine + phosphate  (cytosol)
   Genes: WP_002356733.1 or HMPREF9504_RS15780

2. 4-Hydroxy-L-threonine decarboxylase
   4-Hydroxy-L-threonine + H+ <-> 3-Aminopropane-1,2-diol + CO2  (cytosol)
   Genes: WP_002355939.1

3. Erythronate 4-phosphate (4per) dehydrogenase, EC 1.1.1.290
   4-Phospho-D-erythronate + NAD+ <-> H+ + NADH + 2-Oxo-3-hydroxy-4-phosphobutanoate  (cytosol)
   Genes: 749501.3.2222_4.peg

4. Pyridoxamine Kinase, EC 2.7.1.35
   ATP + Pyridoxamine -> ADP + H+ + Pyridoxamine 5-phosphate  (cytosol)
   Genes: HMPREF9504_RS15775 or WP_002356734.1

5. Pyridoxal Kinase, EC 2.7.1.35
   ATP + Pyridoxal -> ADP + H+ + Pyridoxal 5-phosphate  (cytosol)
   Genes: 749501.3.385_12.peg

6. Pyridoxine Kinase, EC 2.7.1.35
   ATP + Pyridoxine -> ADP + H+ + Pyridoxine 5-phosphate  (cytosol)
   Genes: HMPREF9504_RS15775 or WP_002356734.1

Genes: WP_002356733.1, HMPREF9504_RS15780, WP_002355939.1, 749501.3.2222_4.peg, HMPREF9504_RS15775, WP_002356734.1, 749501.3.385_12.peg

Subsystem: Vitamin B6 metabolism